One subsystem of AGORA2 Escherichia coli 96 0107, a genome-scale metabolic model of Escherichia coli 96 0107, version 2.01: 33 reactions and 36 genes.

1. 3-hydroxycinnamate hydroxylase, EC 1.14.13.-
   3-hydroxycinnamic acid + H+ + NADH + O2 -> 2,3-dihydroxicinnamic acid + H2O + NAD+  (cytosol)
   Genes: BD89_RS21610
   MetaNetX MNXR156

2. 2,3-dihydroxycinnamate 1,2-dioxygenase, EC 1.13.11.16
   2,3-dihydroxicinnamic acid + O2 -> H+ + 2-hydroxy-6-ketononatrienedioate  (cytosol)
   Genes: BD89_RS21605
   MetaNetX MNXR1547

3. 2-hydroxy-6-ketononotrienedioate hydrolase, EC 3.7.1.14
   H2O + 2-hydroxy-6-ketononatrienedioate -> Fumarate + H+ + 2-Oxopent-4-enoate  (cytosol)
   Genes: BD89_RS21600
   MetaNetX MNXR79300

4. 2-oxopent-4-enoate hydratase, EC 4.2.1.80
   H2O + 2-Oxopent-4-enoate -> 4-Hydroxy-2-oxopentanoate  (cytosol)
   Genes: BD89_RS21595 or WP_000160723.1
   MetaNetX MNXR69594

5. 4-hydroxy-2-oxopentanoate aldolase, EC 4.1.3.39
   4-Hydroxy-2-oxopentanoate -> Acetaldehyde + Pyruvate  (cytosol)
   Genes: (WP_001013510.1 or BD89_RS21585) or (WP_001013510.1 or BD89_RS21585)
   MetaNetX MNXR2997

6. 3-(3-hydroxy-phenyl)propionate hydroxylase, EC 1.14.13.-
   3-(3-hydroxy-phenyl)propionate + H+ + NADH + O2 -> 3-(2,3-Dihydroxyphenyl)propanoate + H2O + NAD+  (cytosol)
   Genes: BD89_RS21610
   MetaNetX MNXR162

7. 2,3-dihydroxypheylpropionate 1,2-dioxygenase, EC 1.13.11.16
   3-(2,3-Dihydroxyphenyl)propanoate + O2 -> H+ + 2-Hydroxy-6-oxonona-2,4-diene-1,9-dioate  (cytosol)
   Genes: BD89_RS21605
   MetaNetX MNXR75896

8. 2-hydroxy-6-ketonona-2,4-dienedioic acid hydrolase, EC 3.7.1.-
   H2O + 2-Hydroxy-6-oxonona-2,4-diene-1,9-dioate -> H+ + 2-Oxopent-4-enoate + Succinate  (cytosol)
   Genes: BD89_RS21600
   MetaNetX MNXR71753

9. 3-deoxy-D-arabino-heptulosonate 7-phosphate synthetase, EC 4.1.2.15
   D-Erythrose 4-phosphate + H2O + Phosphoenolpyruvate -> 2-Dehydro-3-deoxy-D-arabino-heptonate 7-phosphate + phosphate  (cytosol)
   Genes: unknown gene and (BD89_RS08405 or BD89_RS13320 or BD89_RS19700) and unknown gene
   MetaNetX MNXR1486

10. 3-dehydroquinate synthase, EC 4.2.3.4
   2-Dehydro-3-deoxy-D-arabino-heptonate 7-phosphate -> 3-Dehydroquinate + phosphate  (cytosol)
   Genes: BD89_RS04785 or WP_000439863.1
   MetaNetX MNXR1594

11. 3-dehydroquinate dehydratase, irreversible, EC 4.2.1.10
   3-Dehydroquinate -> 3-Dehydroshikimate + H2O  (cytosol)
   Genes: BD89_RS13385
   MetaNetX MNXR55233

12. shikimate dehydrogenase, EC 1.1.1.25
   3-Dehydroshikimate + H+ + NADPH <-> NADP+ + Shikimate  (cytosol)
   Genes: BD89_RS05210 or BD89_RS13390 or WP_000451254.1 or WP_000383479.1
   MetaNetX MNXR55917

13. shikimate:NAD+ 3-oxidoreductase
   NAD+ + Shikimate <-> 3-Dehydroshikimate + H+ + NADH  (cytosol)
   Genes: WP_000383479.1

14. shikimate kinase, EC 2.7.1.71
   ATP + Shikimate -> ADP + H+ + Shikimate 5-phosphate  (cytosol)
   Genes: 1005415.3.4204_1.peg
   MetaNetX MNXR4842

15. 3-phosphoshikimate 1-carboxyvinyltransferase, EC 2.5.1.19
   Phosphoenolpyruvate + Shikimate 5-phosphate <-> 5-O-(1-Carboxyvinyl)-3-phosphoshikimate + phosphate  (cytosol)
   Genes: 1005415.3.1208_6.peg
   MetaNetX MNXR4464

16. chorismate synthase, EC 4.2.3.5
   5-O-(1-Carboxyvinyl)-3-phosphoshikimate -> chorismate + phosphate  (cytosol)
   Genes: 1005415.3.3140.peg
   MetaNetX MNXR1160

17. chorismate mutase, EC 5.4.99.5
   chorismate -> Prephenate  (cytosol)
   Genes: 1005415.3.3404_10_13.peg or 1005415.3.3405_10_23.peg
   MetaNetX MNXR1159

18. L-arogenate aminotransferase
   L-Arogenate + 2-Oxoglutarate <-> L-glutamate + Prephenate  (cytosol)
   Genes: WP_001303670.1 or BD89_RS06160

19. Phenylalanine Transaminase, EC 2.6.1.1, 2.6.1.42, 2.6.1.5, 2.6.1.57, 2.6.1.58, 2.6.1.9
   2-Oxoglutarate + L-phenylalanine <-> L-glutamate + keto-phenylpyruvate  (cytosol)
   Genes: 1005415.3.1228_16_21.peg or 1005415.3.1228_16_21.peg or 1005415.3.2781_20.peg or 1005415.3.4991_16.peg
   Rhea 25155; KEGG R00694; MetaNetX MNXR102631

20. L-arogenate:2-oxoglutarate aminotransferase, EC 2.6.1.57
   L-Arogenate + Oxaloacetate <-> L-aspartate + Prephenate  (cytosol)
   Genes: 1005415.3.1228_16_21.peg or 1005415.3.1228_16_21.peg or 1005415.3.2781_20.peg or 1005415.3.4991_16.peg
   MetaNetX MNXR8691

21. prephenate dehydratase, EC 4.2.1.51
   H+ + Prephenate -> CO2 + H2O + keto-phenylpyruvate  (cytosol)
   Genes: 1005415.3.3404_10_13.peg
   MetaNetX MNXR4404

22. L-quinate:NADP+ 3-oxidoreductase
   NADP+ + Quinate <-> 3-Dehydroquinate + H+ + NADPH  (cytosol)
   Genes: WP_000383479.1

23. Quinate:NAD+ 5-oxidoreductase
   NAD+ + Quinate <-> 3-Dehydroquinate + H+ + NADH  (cytosol)
   Genes: WP_000383479.1

24. Melilotate 3-monooxygenase, EC 1.14.13.4
   H+ + Melilotate + NADH + O2 -> 3-(2,3-Dihydroxyphenyl)propanoate + H2O + NAD+  (cytosol)
   Genes: BD89_RS21610
   MetaNetX MNXR7422

25. Phenylacetate Coenzyme A Ligase, EC 6.2.1.30
   ATP + CoA + phenylacetate -> AMP + phenylacetyl-CoA(4-) + Diphosphate  (cytosol)
   Rhea 20959; KEGG R02539; MetaNetX MNXR102315

26. predicted multicomponent oxygenase/reductase subunit for phenylacetic acid degradation, EC 1.14.13.149
   H2O + O2 + phenylacetyl-CoA(4-) -> cis-dihydrodiol derivative of phenylacetyl-CoA  (cytosol)

27. Beta-ketoadipyl-CoA thiolase, EC 2.3.1.16
   CoA + cis-dihydrodiol derivative of phenylacetyl-CoA + H2O -> Acetyl-CoA + 3-hydroxyadipyl-CoA  (cytosol)

28. L-Phenylalanine Carboxy-Lyase, EC 4.1.1.28, 4.1.1.53
   H+ + L-phenylalanine -> CO2 + 2-phenylethanamine  (cytosol)
   Genes: WP_001005582.1 or BD89_RS01640
   Rhea 19720; KEGG R00699; MetaNetX MNXR102650

29. Phenylpropanoate Dioxygenase, EC 1.14.12.19
   H+ + NADH + O2 + Phenylpropanoate -> cis-3-(3-carboxyethyl)-3,5-cyclohexadiene-1,2-diol + NAD+  (cytosol)
   Genes: BD89_RS08685 or BD89_RS08680 or (BD89_RS08675 and BD89_RS08665)
   MetaNetX MNXR4410

30. 2,3-dihydroxyphenylpropionate dehydrogenase, EC 1.3.1.87
   cis-3-(3-carboxyethyl)-3,5-cyclohexadiene-1,2-diol + NAD+ -> 3-(2,3-Dihydroxyphenyl)propanoate + H+ + NADH  (cytosol)
   Genes: BD89_RS08670
   MetaNetX MNXR1582

31. L-Phenylalanine ammonia-lyase
   L-phenylalanine <-> trans-Cinnamate + Ammonium  (cytosol)
   Genes: WP_001301840.1 or BD89_RS28265

32. Cinnamate dioxygenase, EC 1.14.12.19, 1.14.12.-
   trans-Cinnamate + H+ + NADH + O2 -> cis-3-(3-carboxyethenyl)-3,5-cyclohexadiene-1,2-diol + NAD+  (cytosol)
   Genes: BD89_RS08685 or BD89_RS08680
   MetaNetX MNXR1169

33. 2,3-dihydroxycinnamate dehydrogenase, EC 1.3.1.87
   cis-3-(3-carboxyethenyl)-3,5-cyclohexadiene-1,2-diol + NAD+ -> 2,3-dihydroxicinnamic acid + H+ + NADH  (cytosol)
   Genes: BD89_RS08670
   MetaNetX MNXR1546

Subsystem: Phenylalanine metabolism